Ether lipid metabolism in an organism or community that the file does not name
Subsystem of BF_SR_Cellulose (itsamit/BovineGut), a genome-scale metabolic model of an organism or community that the file does not name. It holds 4 reactions and 2 genes.
The model file names no subsystems; reactions are grouped by the subsystem or pathway that their identifiers have in BiGG, VMH, KEGG or MetaCyc, so a group may be only a fragment of its pathway.

reaction | equation | compartment | EC | gene rule | PMID
rxn07261_c0sr: rxn07261 | Plasmenylethanolamine + CMP + 2 H+ <-> CDPethanolamine + 1-Alkenyl-2-acylglycerol | c0sr | 2.7.8.1 | fig|6666666.1104745.peg.2607 | -
rxn07100_c0sr: CDPethanolamine 1 alkyl 2 acylglycerol ethanolaminephosphotransferase | 1-Alkyl-2-acylglycerol + CDPethanolamine <-> 1-Alkyl-2-acylglycerophosphoethanolamine + CMP + 2 H+ | c0sr | 2.7.8.1 | fig|6666666.1104745.peg.2607 | -
rxn07261_c0bf: rxn07261 | Plasmenylethanolamine + CMP + 2 H+ <-> CDPethanolamine + 1-Alkenyl-2-acylglycerol | c0bf | 2.7.8.1 | fig|6666666.1032887.peg.635 | -
rxn07100_c0bf: CDPethanolamine 1 alkyl 2 acylglycerol ethanolaminephosphotransferase | 1-Alkyl-2-acylglycerol + CDPethanolamine <-> 1-Alkyl-2-acylglycerophosphoethanolamine + CMP + 2 H+ | c0bf | 2.7.8.1 | fig|6666666.1032887.peg.635 | -